One subsystem of Lactobacillus mucosae strain WCC8 (Tjmoutinho/Lactobacillus), a genome-scale metabolic model of Limosilactobacillus mucosae: 3 reactions and 5 genes.
The model file names no subsystems; reactions are grouped by the subsystem or pathway that their identifiers have in BiGG, VMH, KEGG or MetaCyc, so a group may be only a fragment of its pathway.

- NAD + 4-Hydroxy-5-phenyltetrahydro-1,3-oxazin-2-one ⇌ NADH + H+ + 5-Phenyl-1,3-oxazinane-2,4-dione in the cytosol. 4-hydroxy-5-phenyltetrahydro-1,3-oxazin-2-one:NAD+ oxidoreductase (EC 1.1.1.1), encoded by 97478_._20_._peg_._1158 or 97478_._20_._peg_._1515 or 97478_._20_._peg_._347 or 97478_._20_._peg_._449 or 97478_._20_._peg_._844.
- NADH + H+ + Aldophosphamide ⇌ NAD + Alcophosphamide in the cytosol. alcophosphamide:NAD+ oxidoreductase (EC 1.1.1.1), encoded by 97478_._20_._peg_._1158 or 97478_._20_._peg_._1515 or 97478_._20_._peg_._347 or 97478_._20_._peg_._449 or 97478_._20_._peg_._844.
- NAD + 2-Phenyl-1,3-propanediol monocarbamate ⇌ NADH + H+ + 3-Carbamoyl-2-phenylpropionaldehyde in the cytosol. 2-phenyl-1,3-propanediol monocarbamate:NAD+ oxidoreductase (EC 1.1.1.1), encoded by 97478_._20_._peg_._1158 or 97478_._20_._peg_._1515 or 97478_._20_._peg_._347 or 97478_._20_._peg_._449 or 97478_._20_._peg_._844.

Subsystem: Drug metabolism - cytochrome P450